Fatty Acid Degradation in Streptococcus sp. FDAARGOS_522
Subsystem of 2420310.3 (emmamglass/PATHGENN), a genome-scale metabolic model of Streptococcus sp. FDAARGOS_522. It holds 5 reactions and 7 genes.
The model file names no subsystems; reactions are grouped by the subsystem or pathway that their identifiers have in BiGG, VMH, KEGG or MetaCyc, so a group may be only a fragment of its pathway.
The model names genes by KEGG entries, such as sag:SAG0428. These are probably homologs, not this organism's own genes.

reaction | equation | compartment | EC | gene rule | PMID
primary_alcohol:NAD+ oxidoreductase | 1-Alcohol + NAD ⇌ RCHO + NADH + H+ | cytosol | 1.1.1.1, 1.1.1.71 | sag:SAG0428 or sag:SAG0054 or std:SPPN_10495 or sag:SAG0053 | -
Acetyl-Coa C-Acyltransferase, Putative / 3-Ketoacyl-Coa Thiolase, Putative | 2 Acetyl-CoA ⇌ CoA + Acetoacetyl-CoA | cytosol | 2.3.1.9 | sagm:BSA_5560 | -
Long-Chain-3-Hydroxyacyl-Coa Dehydrogenase | NAD + (S)-3-Hydroxybutyryl-CoA ⇌ NADH + H+ + Acetoacetyl-CoA | cytosol | 1.1.1.211, 1.1.1.35 | sag:SAG1673 | -
Glutaryl-CoA:(acceptor) 2,3-oxidoreductase (decarboxylating) | Glutaryl-CoA + FAD + H+ ⇌ CO2 + Crotonyl-CoA + FADH2 | cytosol | 1.3.99.7 | - | -
Probable Enoyl-Coa Hydratase/Isomerase | Crotonyl-CoA + H2O ⇌ (S)-3-Hydroxybutyryl-CoA | cytosol | 4.2.1.-, 4.2.1.17, 4.2.1.55 | dex:HWD60_13890 | -

Genes: dex:HWD60_13890, sag:SAG0428, sag:SAG0054, std:SPPN_10495, sag:SAG0053, sagm:BSA_5560, sag:SAG1673